One subsystem of Achromobacter xylosoxidans GCA_001558755.2 (cristalzucsd/Achromobacter_xylosoxidans), a genome-scale metabolic model of Achromobacter xylosoxidans: 189 reactions and 153 genes.
The model file names no subsystems; reactions are grouped by the subsystem or pathway that their identifiers have in BiGG, VMH, KEGG or MetaCyc, so a group may be only a fragment of its pathway.

reaction | equation | compartment | EC | gene rule | PMID
3,4-Dihydroxy-2-butanone-4-phosphate synthase | D-Ribulose 5-phosphate -> H+ + 3,4-dihydroxy-2-butanone 4-phosphate + Formate | cytoplasm | 4.1.99.12 | G_AMG38675__46__1 [AMG38675.1] or G_AMG37886__46__1 [AMG37886.1] | -
Riboflavin synthase | 4-(1-D-Ribitylamino)-5-aminouracil + 3,4-dihydroxy-2-butanone 4-phosphate -> 6,7-Dimethyl-8-(1-D-ribityl)lumazine + Phosphate + 2 H2O | cytoplasm | 2.5.1.9, 2.5.1.78 | G_AMG35787__46__1 [AMG35787.1] or G_AMG38676__46__1 [AMG38676.1] | -
Riboflavin synthase | 2 6,7-Dimethyl-8-(1-D-ribityl)lumazine -> 4-(1-D-Ribitylamino)-5-aminouracil + Riboflavin | cytoplasm | 2.5.1.9 | G_AMG35787__46__1 [AMG35787.1] | -
Riboflavin kinase | ATP + Riboflavin -> H+ + ADP + FMN | cytoplasm | 2.7.1.26 | G_AMG39935__46__1 [AMG39935.1] | -
FMN adenylyltransferase | H+ + ATP + FMN -> Diphosphate + FAD | cytoplasm | 2.7.7.2 | G_AMG39935__46__1 [AMG39935.1] | -
FMN reductase | H+ + FMN + NADH -> NAD+ + Reduced FMN | cytoplasm | 1.5.1.41, 1.5.1.42, 1.5.1.36, 1.5.1.39, 1.5.1.- | G_AMG36188__46__1 [AMG36188.1] or G_AMG37591__46__1 [AMG37591.1] | -
FMN reductase | H+ + FMN + NADPH -> NADP+ + Reduced FMN | cytoplasm | 1.5.1.38, 1.5.1.39, 1.5.1.- | G_AMG37591__46__1 [AMG37591.1] | -
Flavin reductase | H+ + Riboflavin + NADPH -> NADP+ + Reduced riboflavin | cytoplasm | 1.5.1.41, 1.5.1.30 | G_AMG36188__46__1 [AMG36188.1] or G_AMG38872__46__1 [AMG38872.1] | -
Flavin reductase (NAD) | H+ + Riboflavin + NADH -> NAD+ + Reduced riboflavin | cytoplasm | 1.5.1.41, 1.5.1.36 | G_AMG36188__46__1 [AMG36188.1] | -
Glutathione oxidoreductase | H+ + NADPH + Oxidized glutathione <-> 2 Reduced glutathione + NADP+ | cytoplasm | 1.8.1.7 | G_AMG35933__46__1 [AMG35933.1] | -
Formaldehyde glutathione ligase (spontaneous) | Reduced glutathione + Formaldehyde <-> Hydroxymethylglutathione | cytoplasm | 4.4.1.22 | none (spontaneous) | -
Formaldehyde dehydrogenase | NAD+ + Hydroxymethylglutathione <-> H+ + S-Formylglutathione + NADH | cytoplasm | 1.1.1.284 | G_AMG37625__46__1 [AMG37625.1] | -
S-Formylglutathione hydralase | H2O + S-Formylglutathione -> H+ + Reduced glutathione + Formate | cytoplasm | 3.1.2.12 | G_AMG37681__46__1 [AMG37681.1] or G_AMG37681__46__1 [AMG37681.1] | -
NAD diphosphatase | NAD+ + H2O -> 2 H+ + NMN + AMP | cytoplasm | 3.6.1.22, 3.6.1.9 | G_AMG36737__46__1 [AMG36737.1] | -
Nicotinamide-nucleotide amidase | H2O + NMN -> Ammonium + Nicotinate D-ribonucleotide | cytoplasm | 3.5.1.42 | G_AMG38680__46__1 [AMG38680.1] | -
Hydroxymethylpyrimidine kinase (ATP) | ATP + 4-Amino-5-hydroxymethyl-2-methylpyrimidine -> H+ + 4-Amino-2-methyl-5-phosphomethylpyrimidine + ADP | cytoplasm | 2.7.1.49 | G_AMG37435__46__1 [AMG37435.1] or G_AMG37343__46__2 [AMG37343.2] | -
Phosphomethylpyrimidine kinase | 4-Amino-2-methyl-5-phosphomethylpyrimidine + ATP -> ADP + 2-Methyl-4-amino-5-hydroxymethylpyrimidine diphosphate | cytoplasm | 2.7.4.7 | G_AMG37435__46__1 [AMG37435.1] or G_AMG37343__46__2 [AMG37343.2] | -
Thiamine-phosphate diphosphorylase | H+ + 2-Methyl-4-amino-5-hydroxymethylpyrimidine diphosphate + 4-Methyl-5-(2-phosphoethyl)-thiazole -> Diphosphate + Thiamin monophosphate | cytoplasm | 2.5.1.3 | G_AMG37344__46__1 [AMG37344.1] | -
Thiamine-phosphate kinase | ATP + Thiamin monophosphate -> Thiamine diphosphate + ADP | cytoplasm | 2.7.4.16 | G_AMG38678__46__2 [AMG38678.2] | -
2-Methyl-4-amino-5-hydroxymethylpyrimidine diphosphatase | H2O + 2-Methyl-4-amino-5-hydroxymethylpyrimidine diphosphate -> H+ + 4-Amino-2-methyl-5-phosphomethylpyrimidine + Phosphate | cytoplasm | - | G_AMG35855__46__1 [AMG35855.1] | -
NAD kinase | NAD+ + ATP -> H+ + ADP + NADP+ | cytoplasm | 2.7.1.23 | G_AMG36922__46__1 [AMG36922.1] | -
Isochorismate synthase | Chorismate -> Isochorismate | cytoplasm | 5.4.4.2 | G_AUZ18097__46__1 [AUZ18097.1] | -
Isochorismatase | Isochorismate + H2O -> Pyruvate + 2,3-Dihydro-2,3-dihydroxybenzoate | cytoplasm | 3.3.2.1 | G_AMG37348__46__1 [AMG37348.1] or G_AMG36980__46__1 [AMG36980.1] or G_AMG39830__46__1 [AMG39830.1] | -
1-deoxy-D-xylulose 5-phosphate synthase | H+ + Glyceraldehyde 3-phosphate + Pyruvate -> 1-deoxy-D-xylulose 5-phosphate + CO2 | cytoplasm | 2.2.1.7 | G_AMG36469__46__1 [AMG36469.1] | -
1-deoxy-D-xylulose reductoisomerase | H+ + 1-deoxy-D-xylulose 5-phosphate + NADPH -> 2-C-methyl-D-erythritol 4-phosphate + NADP+ | cytoplasm | 1.1.1.267 | G_AMG35643__46__1 [AMG35643.1] | -
2-C-methyl-D-erythritol 4-phosphate cytidylyltransferase | H+ + CTP + 2-C-methyl-D-erythritol 4-phosphate -> 4-(cytidine 5'-diphospho)-2-C-methyl-D-erythritol + Diphosphate | cytoplasm | 2.7.7.60 | G_AMG36747__46__1 [AMG36747.1] | -
4-(cytidine 5'-diphospho)-2-C-methyl-D-erythritol kinase | 4-(cytidine 5'-diphospho)-2-C-methyl-D-erythritol + ATP -> H+ + 2-phospho-4-(cytidine 5'-diphospho)-2-C-methyl-D-erythritol + ADP | cytoplasm | 2.7.1.148 | G_AMG38648__46__1 [AMG38648.1] | -
2-C-methyl-D-erythritol 2,4-cyclodiphosphate synthase | 2-phospho-4-(cytidine 5'-diphospho)-2-C-methyl-D-erythritol -> 2-C-methyl-D-erythritol 2,4-cyclodiphosphate + CMP | cytoplasm | 4.6.1.12 | G_AMG36746__46__1 [AMG36746.1] | -
2C-methyl-D-erythritol 2,4 cyclodiphosphate dehydratase | 2 Flavodoxin reduced + H+ + 2-C-methyl-D-erythritol 2,4-cyclodiphosphate -> H2O + 2 Flavodoxin semi oxidized + 1-hydroxy-2-methyl-2-(E)-butenyl 4-diphosphate | cytoplasm | - | G_AMG36170__46__1 [AMG36170.1] | -
1-hydroxy-2-methyl-2-(E)-butenyl 4-diphosphate reductase (dmpp) | H+ + 1-hydroxy-2-methyl-2-(E)-butenyl 4-diphosphate + NADH -> NAD+ + H2O + Dimethylallyl diphosphate | cytoplasm | 1.17.1.2 | G_AMG36513__46__1 [AMG36513.1] | -
Dimethylallyltranstransferase | Isopentenyl diphosphate + Dimethylallyl diphosphate -> Geranyl diphosphate + Diphosphate | cytoplasm | 2.5.1.1 | G_AMG36470__46__1 [AMG36470.1] or G_AMG38331__46__1 [AMG38331.1] | -
Geranyltranstransferase | Geranyl diphosphate + Isopentenyl diphosphate -> Diphosphate + Farnesyl diphosphate | cytoplasm | 2.5.1.10 | G_AMG36470__46__1 [AMG36470.1] | -
Undecaprenyl diphosphate synthase | Farnesyl diphosphate + 8 Isopentenyl diphosphate -> 8 Diphosphate + Undecaprenyl diphosphate | cytoplasm | 2.5.1.31 | G_AMG35645__46__1 [AMG35645.1] | -
Heme O synthase | Farnesyl diphosphate + H2O + Protoheme -> Diphosphate + Heme O | cytoplasm | 2.5.1.- | G_AMG40304__46__1 [AMG40304.1] | -
Octaprenyl pyrophosphate synthase | Farnesyl diphosphate + 5 Isopentenyl diphosphate -> All-trans-Octaprenyl diphosphate + 5 Diphosphate | cytoplasm | 2.5.1.90 | G_AMG38331__46__1 [AMG38331.1] | -
Hydroxybenzoate octaprenyltransferase | 4-Hydroxybenzoate + All-trans-Octaprenyl diphosphate -> Diphosphate + 3-Octaprenyl-4-hydroxybenzoate | cytoplasm | 2.5.1.39 | G_AMG38097__46__1 [AMG38097.1] | -
Octaprenyl-hydroxybenzoate decarboxylase | H+ + 3-Octaprenyl-4-hydroxybenzoate -> 2-Octaprenylphenol + CO2 | cytoplasm | 4.1.1.98 | G_AMG39073__46__1 [AMG39073.1] | -
2-Octaprenylphenol hydroxylase (anaerobic) | NAD+ + 2 ATP + 2-Octaprenylphenol + 3 H2O -> 3 H+ + 2 ADP + 2 Phosphate + 2-Octaprenyl-6-hydroxyphenol + NADH | cytoplasm | - | - | -
2-octaprenyl-6-hydroxyphenol methylase | S-Adenosyl-L-methionine + 2-Octaprenyl-6-hydroxyphenol -> H+ + S-Adenosyl-L-homocysteine + 2-Octaprenyl-6-methoxyphenol | cytoplasm | 2.1.1.222 | G_AMG36570__46__1 [AMG36570.1] | -
2-octaprenyl-6-methoxyphenol hydroxylase (NADPH) | H+ + O2 + 2-Octaprenyl-6-methoxyphenol + NADPH -> NADP+ + H2O + 2-Octaprenyl-6-methoxy-1,4-benzoquinol | cytoplasm | - | G_AMG36961__46__1 [AMG36961.1] | -
2-Octaprenyl-6-methoxy-benzoquinol methylase | S-Adenosyl-L-methionine + 2-Octaprenyl-6-methoxy-1,4-benzoquinol -> H+ + S-Adenosyl-L-homocysteine + 2-Octaprenyl-3-methyl-6-methoxy- 1,4-benzoquinol | cytoplasm | 2.1.1.201 | G_AMG37443__46__1 [AMG37443.1] | -
2-Octaprenyl-3-methyl-6-methoxy-1,4-benzoquinol hydroxylase (NADPHl) | H+ + O2 + NADPH + 2-Octaprenyl-3-methyl-6-methoxy- 1,4-benzoquinol -> NADP+ + 2-Octaprenyl-3-methyl-5-hydroxy-6-methoxy-1,4-benzoquinol + H2O | cytoplasm | - | G_AMG37553__46__1 [AMG37553.1] | -
3-Dimethylubiquinonol 3-methyltransferase | S-Adenosyl-L-methionine + 2-Octaprenyl-3-methyl-5-hydroxy-6-methoxy-1,4-benzoquinol -> H+ + Ubiquinol-8 + S-Adenosyl-L-homocysteine | cytoplasm | 2.1.1.64 | G_AMG36570__46__1 [AMG36570.1] | -
2-Octaprenylphenol hydroxylase (NADPH) | H+ + O2 + 2-Octaprenylphenol + NADPH -> NADP+ + H2O + 2-Octaprenyl-6-hydroxyphenol | cytoplasm | - | G_AMG37553__46__1 [AMG37553.1] | -
1-hydroxy-2-methyl-2-(E)-butenyl 4-diphosphate reductase (ipdp) | H+ + 1-hydroxy-2-methyl-2-(E)-butenyl 4-diphosphate + NADH -> NAD+ + H2O + Isopentenyl diphosphate | cytoplasm | 1.17.1.2 | G_AMG36513__46__1 [AMG36513.1] | -
Thiazole phosphate synthesis | IscS with bound sulfur + H+ + 1-deoxy-D-xylulose 5-phosphate + ATP + Dehydroglycine + NADPH -> Diphosphate + NADP+ + 2 H2O + 4-Methyl-5-(2-phosphoethyl)-thiazole + AMP + IscS sulfur acceptor protein + CO2 | cytoplasm | - | G_AMG40037__46__1 [AMG40037.1] and G_AMG38319__46__1 [AMG38319.1] | -
ISC Cysteine desulfuration | L-Cysteine + IscS sulfur acceptor protein -> IscS with bound sulfur + L-Alanine | cytoplasm | - | G_AMG40037__46__1 [AMG40037.1] | -
Alanine transaminase | Pyridoxal 5'-phosphate + L-Alanine -> Pyridoxamine 5'-phosphate + Pyruvate | cytoplasm | - | G_AMG37930__46__1 [AMG37930.1] or G_AMG36657__46__1 [AMG36657.1] or G_AMG37277__46__1 [AMG37277.1] | -
Hypothetical enyme | Pyridoxamine 5'-phosphate + H2O -> Pyridoxamine + Phosphate | cytoplasm | 3.1.3.74 | G_AMG38250__46__1 [AMG38250.1] | -
Pyridoxamine kinase | Pyridoxamine + ATP -> H+ + ADP + Pyridoxamine 5'-phosphate | cytoplasm | 2.7.1.35 | G_AMG39713__46__1 [AMG39713.1] | -
Pyridoxamine 5'-phosphate oxidase | O2 + Pyridoxamine 5'-phosphate + H2O -> Pyridoxal 5'-phosphate + Ammonium + Hydrogen peroxide | cytoplasm | 1.4.3.5 | G_AMG37020__46__1 [AMG37020.1] | -
D-alanine transaminase | Pyridoxal 5'-phosphate + D-Alanine -> Pyridoxamine 5'-phosphate + Pyruvate | cytoplasm | - | G_AMG37277__46__1 [AMG37277.1] or G_AMG37930__46__1 [AMG37930.1] or G_AMG36657__46__1 [AMG36657.1] | -
Pyridoxal 5-phosphate phosphatase | Pyridoxal 5'-phosphate + H2O -> Phosphate + Pyridoxal | cytoplasm | 3.1.3.74 | G_AMG38250__46__1 [AMG38250.1] | -
Pyridoxal kinase | ATP + Pyridoxal -> Pyridoxal 5'-phosphate + H+ + ADP | cytoplasm | 2.7.1.35 | G_AMG39713__46__1 [AMG39713.1] | -
8-amino-7-oxononanoate synthase | Pimeloyl-[acyl-carrier protein] + L-Alanine -> 8-Amino-7-oxononanoate + CO2 + Acyl carrier protein | cytoplasm | 2.3.1.47 | G_AMG40411__46__2 [AMG40411.2] | -
Adenosylmethionine-8-amino-7-oxononanoate transaminase | S-Adenosyl-L-methionine + 8-Amino-7-oxononanoate <-> 7,8-Diaminononanoate + S-Adenosyl-4-methylthio-2-oxobutanoate | cytoplasm | 2.6.1.62 | G_AMG39338__46__1 [AMG39338.1] | -
Dethiobiotin synthase | ATP + 7,8-Diaminononanoate + CO2 -> 3 H+ + ADP + Phosphate + Dethiobiotin | cytoplasm | 6.3.3.3 | G_AMG39336__46__1 [AMG39336.1] | -
Biotin synthase | S-Adenosyl-L-methionine + [2Fe-2S] iron-sulfur cluster + Dethiobiotin -> H+ + L-Methionine + 5'-Deoxyadenosine + [2Fe-1S] desulfurated iron-sulfur cluster + Biotin | cytoplasm | - | G_AMG39041__46__1 [AMG39041.1] | -
SUF [2Fe-2S] regeneration | SufSE with bound sulfur + ATP + H2O + [2Fe-1S] desulfurated iron-sulfur cluster + SufBCD scaffold complex -> 5 H+ + SufBCD with bound [2Fe-2S] cluster + ADP + Phosphate + SufSE sulfur acceptor complex | cytoplasm | - | G_AMG38971__46__1 [AMG38971.1] | -
SUF [2Fe-2S] Transfer | 4 H+ + SufBCD with bound [2Fe-2S] cluster -> SufBCD scaffold complex + [2Fe-2S] iron-sulfur cluster | cytoplasm | - | G_AMG40039__46__1 [AMG40039.1] | -
SUF Cysteine desulfuration | L-Cysteine + SufSE sulfur acceptor complex -> SufSE with bound sulfur + L-Alanine | cytoplasm | - | G_AUZ18062__46__1 [AUZ18062.1] | -
ISC [2Fe-2S] regeneration | IscS with bound sulfur + [2Fe-1S] desulfurated iron-sulfur cluster + IscU scaffold protein -> IscU with bound [2Fe-2S] cluster + 4 H+ + IscS sulfur acceptor protein | cytoplasm | - | G_AMG40037__46__1 [AMG40037.1] and G_AMG40038__46__1 [AMG40038.1] | -
ISC [2Fe-2S] Synthesis II | IscU with bound [2Fe-2S] cluster + 2 IscS with bound sulfur + FADH2 + 2 Fe2+ -> 6 H+ + IscU with two bound [2Fe-2S] clusters + 2 IscS sulfur acceptor protein + FAD | cytoplasm | - | G_AMG40037__46__1 [AMG40037.1] and G_AMG40038__46__1 [AMG40038.1] | -
ISC [4Fe-4S] Reduction | 2 H+ + FADH2 + IscU with two bound [2Fe-2S] clusters -> IscU with bound [4Fe-4S] cluster + FAD | cytoplasm | - | G_AMG40038__46__1 [AMG40038.1] | -
ISC [4Fe-4S] Transfer | 4 H+ + IscU with bound [4Fe-4S] cluster -> IscU scaffold protein + [4Fe-4S] iron-sulfur cluster | cytoplasm | - | G_AMG40039__46__1 [AMG40039.1] and G_AMG40038__46__1 [AMG40038.1] | -
Lipoate synthase | Octanoate (protein bound) + H+ + NAD+ + 2 S-Adenosyl-L-methionine + [4Fe-4S] iron-sulfur cluster -> 2 L-Methionine + 2 5'-Deoxyadenosine + 2 Fe2+ + Lipoate (protein bound) + [2Fe-2S] iron-sulfur cluster + NADH | cytoplasm | - | G_AMG38159__46__1 [AMG38159.1] | -
5'-deoxyadenosine nuclosidase | 5'-Deoxyadenosine + H2O -> 5'-deoxyribose + Adenine | cytoplasm | - | - | -
Ferrochelatase | Protoporphyrin + Fe2+ -> 2 H+ + Protoheme | cytoplasm | 4.99.1.1 | G_AMG36920__46__1 [AMG36920.1] | -
Iron-sulfur cluster repair | Fe2+ + [3Fe-4S] damaged iron-sulfur cluster -> [4Fe-4S] iron-sulfur cluster | cytoplasm | - | - | -
Iron-sulfur cluster damage (peroxide, spontaneous) | 2 H+ + Hydrogen peroxide + 2 [4Fe-4S] iron-sulfur cluster -> 2 Iron (Fe3+) + 2 H2O + 2 [3Fe-4S] damaged iron-sulfur cluster | cytoplasm | - | none (spontaneous) | -
Fe(III) reduction | FADH2 + 2 Iron (Fe3+) -> 2 H+ + 2 Fe2+ + FAD | cytoplasm | - | G_AMG36188__46__1 [AMG36188.1] | -
Sirohydrochlorin ferrochelatase | Fe2+ + Sirohydrochlorin -> 3 H+ + Siroheme | cytoplasm | 4.99.1.4 | G_AMG39065__46__1 [AMG39065.1] | -
ISC [2Fe-2S] Synthesis | 2 IscS with bound sulfur + FADH2 + 2 Fe2+ + IscU scaffold protein -> IscU with bound [2Fe-2S] cluster + 6 H+ + 2 IscS sulfur acceptor protein + FAD | cytoplasm | - | G_AMG40037__46__1 [AMG40037.1] and G_AMG40038__46__1 [AMG40038.1] | -
ISC [2Fe-2S] Transfer | IscU with bound [2Fe-2S] cluster + 4 H+ -> [2Fe-2S] iron-sulfur cluster + IscU scaffold protein | cytoplasm | - | G_AMG40039__46__1 [AMG40039.1] and G_AMG40038__46__1 [AMG40038.1] | -
Iron-sulfur cluster damage (nitrous oxide, spontaneous) | 2 H+ + 2 Nitric oxide + 2 [4Fe-4S] iron-sulfur cluster -> Nitrous oxide + 2 Iron (Fe3+) + H2O + 2 [3Fe-4S] damaged iron-sulfur cluster | cytoplasm | - | none (spontaneous) | -
MoaD sulfuration (nadh, assumed) | IscS with bound sulfur + MoaD Protein with bound AMP + NADH -> NAD+ + MoaD Protein with thiocarboxylate + AMP + IscS sulfur acceptor protein | cytoplasm | - | G_AMG39034__46__1 [AMG39034.1] and G_AMG40037__46__1 [AMG40037.1] | -
Molybdopterin synthase | Cyclic pyranopterin monophosphate + Copper + 2 MoaD Protein with thiocarboxylate -> 5 H+ + Molybdopterin + 2 MoaD Protein with carboxylate | cytoplasm | - | G_AMG37016__46__1 [AMG37016.1] | -
Molybdopterin synthase sulfurylase | H+ + ATP + MoaD Protein with carboxylate -> MoaD Protein with bound AMP + Diphosphate | cytoplasm | - | G_AMG38319__46__1 [AMG38319.1] | -
Molybdopterin adenylyltransferase | H+ + Molybdopterin + ATP -> Adenylated molybdopterin + Diphosphate | cytoplasm | 2.7.7.75 | G_AMG39098__46__1 [AMG39098.1] | -
Molybdenum cofactor synthase | 2 H+ + Adenylated molybdopterin + Molybdate -> Copper + H2O + AMP + Molybdenum cofactor | cytoplasm | - | G_AUZ18194__46__1 [AUZ18194.1] | -
Bis-molybdenum cofactor synthase | Adenylated molybdopterin + Molybdenum cofactor -> Bis-molybdenum cofactor + Copper + AMP | cytoplasm | - | G_AUZ18194__46__1 [AUZ18194.1] | -
Bis-molybdopterin guanine dinucleotide synthase (single GDP) | H+ + Bis-molybdenum cofactor + GTP -> Bis-molybdopterin mono-guanine dinucleotide + Diphosphate | cytoplasm | - | (G_AMG35053__46__1 [AMG35053.1] and G_AMG40392__46__2 [AMG40392.2]) or G_AMG40392__46__2 [AMG40392.2] | -
Bis-molybdopterin guanine dinucleotide synthase | H+ + Bis-molybdopterin mono-guanine dinucleotide + GTP -> Bis-molybdopterin guanine dinucleotide + Diphosphate | cytoplasm | - | (G_AMG35053__46__1 [AMG35053.1] and G_AMG40392__46__2 [AMG40392.2]) or G_AMG40392__46__2 [AMG40392.2] | -
Molybdopterin guanine dinucleotide synthase | H+ + GTP + Molybdenum cofactor -> Molybdopterin guanine dinucleotide + Diphosphate | cytoplasm | - | (G_AMG35053__46__1 [AMG35053.1] and G_AMG40392__46__2 [AMG40392.2]) or G_AMG40392__46__2 [AMG40392.2] | -
Molybdopterin cytidine dinucleotide synthase | H+ + CTP + Molybdenum cofactor -> Diphosphate + Molybdopterin cytosine dinucleotide | cytoplasm | - | G_AMG34862__46__1 [AMG34862.1] | -
Tungsten pterin cofactor synthase | 2 H+ + Adenylated molybdopterin + Tungstate -> Tungsten binding cofactor + Copper + H2O + AMP | cytoplasm | - | G_AUZ18194__46__1 [AUZ18194.1] | -
Tungsten bispterin cofactor synthase | Tungsten binding cofactor + Adenylated molybdopterin -> Tungsten bispterin cofactor + Copper + AMP | cytoplasm | - | G_AUZ18194__46__1 [AUZ18194.1] | -
Tungsten bispterin guanine dinucleotide synthase (single GDP) | H+ + Tungsten bispterin cofactor + GTP -> Diphosphate + Tungsten bispterin cofactor mono-guanine dinucleotide | cytoplasm | - | (G_AMG35053__46__1 [AMG35053.1] and G_AMG40392__46__2 [AMG40392.2]) or G_AMG40392__46__2 [AMG40392.2] | -
Tungsten bispterin guanine dinucleotide synthase | H+ + Tungsten bispterin cofactor mono-guanine dinucleotide + GTP -> Tungsten bispterin cofactor guanine dinucleotide + Diphosphate | cytoplasm | - | (G_AMG35053__46__1 [AMG35053.1] and G_AMG40392__46__2 [AMG40392.2]) or G_AMG40392__46__2 [AMG40392.2] | -
Pyridoxine 5'-phosphate synthase | NAD+ + O-Phospho-4-hydroxy-L-threonine + 1-deoxy-D-xylulose 5-phosphate -> H+ + Phosphate + Pyridoxine 5'-phosphate + 2 H2O + NADH + CO2 | cytoplasm | - | G_AMG40220__46__2 [AMG40220.2] and G_AMG39324__46__1 [AMG39324.1] | -
Pyridoxine 5-phosphate phosphatase | Pyridoxine 5'-phosphate + H2O -> Pyridoxine + Phosphate | cytoplasm | 3.1.3.74 | G_AMG38250__46__1 [AMG38250.1] | -
Pyridoxine kinase | Pyridoxine + ATP -> H+ + ADP + Pyridoxine 5'-phosphate | cytoplasm | 2.7.1.35 | G_AMG39713__46__1 [AMG39713.1] | -
Pyridoxine 5'-phosphate oxidase (anaerboic | NAD+ + Pyridoxine 5'-phosphate -> Pyridoxal 5'-phosphate + H+ + NADH | cytoplasm | - | - | -
Pyridoxine 5'-phosphate oxidase | O2 + Pyridoxine 5'-phosphate -> Pyridoxal 5'-phosphate + Hydrogen peroxide | cytoplasm | 1.4.3.5 | G_AMG37020__46__1 [AMG37020.1] | -
GTP cyclohydrolase II (25drapp) | 3 H2O + GTP -> 2 H+ + Diphosphate + Formate + 2,5-Diamino-6-(ribosylamino)-4-(3H)-pyrimidinone 5'-phosphate | cytoplasm | 3.5.4.25 | G_AMG38675__46__1 [AMG38675.1] | -
Diaminohydroxyphosphoribosylaminopryrimidine deaminase (25drapp) | H+ + H2O + 2,5-Diamino-6-(ribosylamino)-4-(3H)-pyrimidinone 5'-phosphate -> 5-Amino-6-(5'-phosphoribosylamino)uracil + Ammonium | cytoplasm | 3.5.4.26 | G_AMG40273__46__2 [AMG40273.2] | -
5-amino-6-(5-phosphoribosylamino)uracil reductase | H+ + 5-Amino-6-(5'-phosphoribosylamino)uracil + NADPH -> NADP+ + 5-Amino-6-(5'-phosphoribitylamino)uracil | cytoplasm | 1.1.1.193 | G_AMG40273__46__2 [AMG40273.2] | -
Pyrimidine phosphatase | H2O + 5-Amino-6-(5'-phosphoribitylamino)uracil -> Phosphate + 4-(1-D-Ribitylamino)-5-aminouracil | cytoplasm | 3.1.3.104, 3.1.3.- | - | -
4-amino-4-deoxychorismate synthase | Chorismate + L-Glutamine -> L-Glutamate + 4-amino-4-deoxychorismate | cytoplasm | 2.6.1.85 | G_AMG40293__46__1 [AMG40293.1] and (G_AUZ18097__46__1 [AUZ18097.1] or G_AUZ18097__46__1 [AUZ18097.1]) | -
4-aminobenzoate synthase | 4-amino-4-deoxychorismate -> H+ + Pyruvate + 4-Aminobenzoate | cytoplasm | 4.1.3.38 | G_AMG37009__46__1 [AMG37009.1] | -
Dihydropteroate synthase | 6-hydroxymethyl-dihydropterin pyrophosphate + 4-Aminobenzoate -> Diphosphate + Dihydropteroate | cytoplasm | 2.5.1.15 | G_AMG39209__46__1 [AMG39209.1] | -
Dihydrofolate synthase | ATP + L-Glutamate + Dihydropteroate -> H+ + ADP + Phosphate + 7,8-Dihydrofolate | cytoplasm | 6.3.2.12, 6.3.2.17 | G_AMG35658__46__1 [AMG35658.1] | -
Dihydrofolate reductase | H+ + NADPH + 7,8-Dihydrofolate <-> 5,6,7,8-Tetrahydrofolate + NADP+ | cytoplasm | 1.5.1.3 | G_AMG38614__46__1 [AMG38614.1] | -
P-aminobenzoyl-glutamate hydrolase | H2O + 4-aminobenzoyl-glutamate <-> L-Glutamate + 4-Aminobenzoate | cytoplasm | - | G_AMG36494__46__1 [AMG36494.1] | -
Glutamyl-tRNA synthetase | ATP + L-Glutamate + TRNA (Glu) -> L-Glutamyl-tRNA(Glu) + Diphosphate + AMP | cytoplasm | 6.1.1.17, 6.1.1.24 | G_AMG37300__46__1 [AMG37300.1] | -
Glutamyl-tRNA reductase | H+ + L-Glutamyl-tRNA(Glu) + NADPH -> L-Glutamate 1-semialdehyde + NADP+ + TRNA (Glu) | cytoplasm | 1.2.1.70 | G_AMG38360__46__1 [AMG38360.1] | -
Glutamate-1-semialdehyde aminotransferase | L-Glutamate 1-semialdehyde <-> 5-Amino-4-oxopentanoate | cytoplasm | 5.4.3.8 | G_AMG40278__46__1 [AMG40278.1] | -
Porphobilinogen synthase | 2 5-Amino-4-oxopentanoate -> H+ + 2 H2O + Porphobilinogen | cytoplasm | 4.2.1.24 | G_AMG38073__46__1 [AMG38073.1] | -
Hydroxymethylbilane synthase | H2O + 4 Porphobilinogen -> 4 Ammonium + Hydroxymethylbilane | cytoplasm | 2.5.1.61, 4.3.1.8 | G_AMG36429__46__1 [AMG36429.1] | -
Uroporphyrinogen-III synthase | Hydroxymethylbilane -> Uroporphyrinogen III + H2O | cytoplasm | 4.2.1.75 | G_AMG36428__46__1 [AMG36428.1] | -
Uroporphyrinogen decarboxylase (uroporphyrinogen III) | 4 H+ + Uroporphyrinogen III -> Coproporphyrinogen III + 4 CO2 | cytoplasm | 4.1.1.37 | G_AMG37520__46__1 [AMG37520.1] | -
Oxygen Independent coproporphyrinogen-III oxidase | 2 S-Adenosyl-L-methionine + Coproporphyrinogen III -> 2 L-Methionine + 2 5'-Deoxyadenosine + Protoporphyrinogen IX + 2 CO2 | cytoplasm | 1.3.98.3, 1.3.99.22 | G_AMG36039__46__1 [AMG36039.1] | -
Protoporphyrinogen oxidase (aerobic) | 1.5 O2 + Protoporphyrinogen IX -> Protoporphyrin + 3 H2O | cytoplasm | 1.3.3.4 | G_AMG39854__46__1 [AMG39854.1] | -
Protoporphyrinogen oxidase (anaerobic) | 3 Fumarate + Protoporphyrinogen IX -> Protoporphyrin + 3 Succinate | cytoplasm | 1.3.3.4 | - | -
Coproporphyrinogen oxidase (O2 required) | 2 H+ + O2 + Coproporphyrinogen III -> 2 H2O + Protoporphyrinogen IX + 2 CO2 | cytoplasm | 1.3.3.3 | G_AMG36226__46__1 [AMG36226.1] | -
Uroporphyrinogen methyltransferase | 2 S-Adenosyl-L-methionine + Uroporphyrinogen III -> H+ + Dihydrosirohydrochlorin + 2 S-Adenosyl-L-homocysteine | cytoplasm | 2.1.1.107 | G_AMG39065__46__1 [AMG39065.1] or G_AMG36427__46__1 [AMG36427.1] | -
Sirohydrochlorin dehydrogenase (NAD) | NAD+ + Dihydrosirohydrochlorin -> H+ + Sirohydrochlorin + NADH | cytoplasm | 1.3.1.76 | G_AMG39065__46__1 [AMG39065.1] | -
O-Phospho-4-hydroxy-L-threonine:2-oxoglutarate aminotransferase | 2-Oxo-3-hydroxy-4-phosphobutanoate + L-Glutamate <-> 2-Oxoglutarate + O-Phospho-4-hydroxy-L-threonine | cytoplasm | 2.6.1.52 | G_AMG36567__46__2 [AMG36567.2] | -
Gamma-glutamylcysteine synthetase | L-Cysteine + ATP + L-Glutamate -> H+ + ADP + Phosphate + Gamma-L-Glutamyl-L-cysteine | cytoplasm | 6.3.2.2 | G_AMG37474__46__1 [AMG37474.1] | -
Glutathione synthetase | ATP + Glycine + Gamma-L-Glutamyl-L-cysteine -> H+ + Reduced glutathione + ADP + Phosphate | cytoplasm | 6.3.2.3 | G_AMG36035__46__1 [AMG36035.1] | -
FAD reductase | H+ + NADH + FAD -> FADH2 + NAD+ | cytoplasm | 1.5.1.37, 1.5.1.36, 1.5.1.45 | G_AMG36188__46__1 [AMG36188.1] | -
GTP diphosphokinase | ATP + GTP -> H+ + Guanosine 3'-diphosphate 5'-triphosphate + AMP | cytoplasm | 2.7.6.5 | G_AUZ18075__46__1 [AUZ18075.1] | -
Guanosine-5'-triphosphate,3'-diphosphate diphosphatase | Guanosine 3'-diphosphate 5'-triphosphate + H2O -> H+ + Phosphate + Guanosine 3',5'-bis(diphosphate) | cytoplasm | 3.6.1.40, 3.6.1.11 | G_AMG39212__46__1 [AMG39212.1] or G_AMG39212__46__1 [AMG39212.1] | -
Guanosine-3',5'-bis(diphosphate) 3'-diphosphatase | H2O + Guanosine 3',5'-bis(diphosphate) -> GDP + Diphosphate | cytoplasm | 3.1.7.2 | G_AMG35429__46__1 [AMG35429.1] | -
Guanosine 3'-diphosphate 5'-triphosphate 3'-diphosphatase | Guanosine 3'-diphosphate 5'-triphosphate + H2O -> Diphosphate + GTP | cytoplasm | 3.1.7.2 | G_AMG35429__46__1 [AMG35429.1] | -
Acyl-carrier protein synthase | Apoprotein + CoA -> H+ + Adenosine 3',5'-bisphosphate + Acyl carrier protein | cytoplasm | 2.7.8.7 | G_AMG39325__46__1 [AMG39325.1] | -
Aspartate 1-decarboxylase | H+ + L-Aspartate -> Beta-Alanine + CO2 | cytoplasm | 4.1.1.15, 4.1.1.11 | G_AMG36189__46__1 [AMG36189.1] | -
Pantothenate synthase | Beta-Alanine + ATP + (R)-Pantoate -> H+ + (R)-Pantothenate + Diphosphate + AMP | cytoplasm | 6.3.2.1 | G_AMG37385__46__1 [AMG37385.1] | -
Pantothenate kinase | (R)-Pantothenate + ATP -> H+ + ADP + D-4'-Phosphopantothenate | cytoplasm | 2.7.1.33 | G_AMG38148__46__1 [AMG38148.1] | -
Phosphopantothenate-cysteine ligase | CTP + L-Cysteine + D-4'-Phosphopantothenate -> H+ + Diphosphate + CMP + N-((R)-4-Phosphopantothenoyl)-L-cysteine | cytoplasm | 6.3.2.5 | G_AMG39932__46__1 [AMG39932.1] | -
Phosphopantothenoylcysteine decarboxylase | H+ + N-((R)-4-Phosphopantothenoyl)-L-cysteine -> Pantetheine 4'-phosphate + CO2 | cytoplasm | 4.1.1.36 | G_AMG39932__46__1 [AMG39932.1] | -
Pantetheine-phosphate adenylyltransferase | H+ + Pantetheine 4'-phosphate + ATP -> Diphosphate + Dephospho-CoA | cytoplasm | 2.7.7.3 | G_AMG38664__46__1 [AMG38664.1] | -
Dephospho-CoA kinase | ATP + Dephospho-CoA -> H+ + ADP + CoA | cytoplasm | 2.7.1.24 | G_AMG37381__46__1 [AMG37381.1] | -
NAD synthase (nh3) | Ammonium + ATP + Deamino-NAD+ -> H+ + NAD+ + Diphosphate + AMP | cytoplasm | 6.3.5.1, 6.3.1.5 | G_AMG40177__46__1 [AMG40177.1] | -
1-Deoxy-D-xylulose kinase | 1-deoxy-D-xylulose + ATP -> H+ + ADP + 1-deoxy-D-xylulose 5-phosphate | cytoplasm | 2.7.1 | G_AMG37389__46__1 [AMG37389.1] | -
Thiamine kinase | ATP + Thiamin -> H+ + ADP + Thiamin monophosphate | cytoplasm | 2.7.1.89 | G_AMG37343__46__2 [AMG37343.2] or G_AMG38198__46__1 [AMG38198.1] | -
GTP cyclohydrolase I | H2O + GTP -> H+ + 2-Amino-4-hydroxy-6-(erythro-1,2,3-trihydroxypropyl)dihydropteridine triphosphate + Formate | cytoplasm | 3.5.4.16 | G_AMG36468__46__1 [AMG36468.1] or G_AMG36468__46__1 [AMG36468.1] or G_AMG35009__46__1 [AMG35009.1] | -
Dihydroneopterin triphosphate pyrophosphatase | H2O + 2-Amino-4-hydroxy-6-(erythro-1,2,3-trihydroxypropyl)dihydropteridine triphosphate -> H+ + Dihydroneopterin monophosphate + Diphosphate | cytoplasm | 3.6.1.67 | G_AMG37372__46__1 [AMG37372.1] | -
Dihydroneopterin monophosphate dephosphorylase | Dihydroneopterin monophosphate + H2O -> Phosphate + Dihydroneopterin | cytoplasm | 3.6.1.- | - | -
Dihydroneopterin epimerase | Dihydroneopterin <-> Dihydromonapterin | cytoplasm | - | G_AMG37550__46__1 [AMG37550.1] | -
Dihydroneopterin aldolase reversible | Dihydroneopterin <-> 6-hydroxymethyl dihydropterin + Glycolaldehyde | cytoplasm | 4.1.2.25 | G_AMG37550__46__1 [AMG37550.1] | -
6-hydroxymethyl-dihydropterin pyrophosphokinase | ATP + 6-hydroxymethyl dihydropterin -> H+ + 6-hydroxymethyl-dihydropterin pyrophosphate + AMP | cytoplasm | 2.7.6.3 | G_AMG37049__46__1 [AMG37049.1] | -
6-carboxy-5,6,7,8-tetrahydropterin synthase | H2O + 2-Amino-4-hydroxy-6-(erythro-1,2,3-trihydroxypropyl)dihydropteridine triphosphate -> H+ + Inorganic triphosphate + 6-carboxy-5,6,7,8-tetrahydropterin + Acetaldehyde | cytoplasm | 4.1.2.50 | G_AMG35548__46__1 [AMG35548.1] | -
Cobinamide adenyltransferase | H+ + ATP + Cobinamide <-> Inorganic triphosphate + Adenosyl cobinamide | cytoplasm | 2.5.1.17 | G_AMG38160__46__1 [AMG38160.1] | -
Adenosyl cobinamide kinase | ATP + Adenosyl cobinamide -> H+ + ADP + Adenosyl cobinamide phosphate | cytoplasm | 2.7.1.156 | G_AMG38083__46__1 [AMG38083.1] | -
Cob(I)alamin adenosyltransferase | H+ + Cob(I)alamin + ATP <-> Adenosylcobalamin + Inorganic triphosphate | cytoplasm | 2.5.1.17 | G_AMG38160__46__1 [AMG38160.1] | -
GDP diphosphokinase | ATP + GDP -> H+ + Guanosine 3',5'-bis(diphosphate) + AMP | cytoplasm | 2.7.6.5 | G_AUZ18075__46__1 [AUZ18075.1] | -
NADP phosphatase | NADP+ + H2O -> NAD+ + Phosphate | cytoplasm | 3.1.3.2, 3.1.3.-, 3.1.3.1 | G_AMG35755__46__1 [AMG35755.1] or G_AMG39498__46__1 [AMG39498.1] | -
Erythrose 4-phosphate dehydrogenase | NAD+ + D-Erythrose 4-phosphate + H2O <-> 2 H+ + NADH + 4-Phospho-D-erythronate | cytoplasm | 1.2.1.72 | G_AMG39081__46__1 [AMG39081.1] | -
Erythronate 4-phosphate (4per) dehydrogenase | NAD+ + 4-Phospho-D-erythronate <-> H+ + 2-Oxo-3-hydroxy-4-phosphobutanoate + NADH | cytoplasm | 1.1.1.290 | G_AMG37917__46__1 [AMG37917.1] or G_AMG37551__46__1 [AMG37551.1] or G_AMG37467__46__1 [AMG37467.1] or G_AMG37449__46__1 [AMG37449.1] or G_AMG37168__46__1 [AMG37168.1] or G_AUZ17983__46__1 [AUZ17983.1] or G_AMG34772__46__1 [AMG34772.1] or G_AMG39869__46__1 [AMG39869.1] | -
FAD reductase | H+ + NADPH + FAD -> FADH2 + NADP+ | cytoplasm | 1.5.1.45, 1.5.1.30 | G_AUZ18269__46__1 [AUZ18269.1] | -
S-adenosylmethione:2-demthylmenaquinole methyltransferase (menaquinone 8) | S-Adenosyl-L-methionine + 2-Demethylmenaquinol 8 -> H+ + S-Adenosyl-L-homocysteine + Menaquinol 8 | cytoplasm | 2.1.1.163 | G_AMG37443__46__1 [AMG37443.1] | -
7-cyano-7-carbaguanine synthase | Ammonium + ATP + 7-deaza-7-carboxyguanine -> 7-cyano-7-carbaguanine + H+ + ADP + Phosphate + H2O | cytoplasm | 6.3.4.20 | G_AMG38405__46__1 [AMG38405.1] | -
7-cyano-7-deazaguanine reductase | 7-cyano-7-carbaguanine + 3 H+ + 2 NADPH -> 7-aminomethyl-7-deazaguanine + 2 NADP+ | cytoplasm | 1.7.1.13 | G_AMG40410__46__2 [AMG40410.2] | -
SUF [4Fe-4S] Transfer | 4 H+ + SufBCD with bound [4Fe-4S] cluster -> SufBCD scaffold complex + [4Fe-4S] iron-sulfur cluster | cytoplasm | - | G_AMG40039__46__1 [AMG40039.1] | -
Lipoyl(octanoyl) transferase | H+ + Octanoyl-ACP (n-C8:0ACP) -> Octanoate (protein bound) + Acyl carrier protein | cytoplasm | - | G_AMG38157__46__1 [AMG38157.1] | -
Lipoate-ATP adenylate transferase | ATP + Lipoate -> Diphosphate + Lipoyl-AMP | cytoplasm | 6.3.1.20, 2.7.7.63 | G_AMG34978__46__1 [AMG34978.1] | -
1,4-dihydroxy-2-napthoyl-CoA synthase | H+ + O-Succinylbenzoyl-CoA -> H2O + 1,4-dihydroxy-2-napthoyl-CoA | cytoplasm | - | G_AMG35924__46__1 [AMG35924.1] | -
1,4-dihydroxy-2-napthoyl-CoA thioesterase | H2O + 1,4-dihydroxy-2-napthoyl-CoA -> H+ + 1,4-Dihydroxy-2-naphthoate + CoA | cytoplasm | - | G_AMG37175__46__1 [AMG37175.1] | -
Tyrosine lyase | L-Tyrosine + S-Adenosyl-L-methionine + NADPH -> H+ + P-Cresol + L-Methionine + 5'-Deoxyadenosine + NADP+ + Dehydroglycine | cytoplasm | 4.1.99.19 | G_AMG37434__46__1 [AMG37434.1] | -
4-Hydroxy-L-threonine kinase | ATP + 4-Hydroxy-L-threonine -> H+ + ADP + O-Phospho-4-hydroxy-L-threonine | cytoplasm | 2.7.1 | - | -
4-amino-2-methyl-5-phosphomethylpyrimidine synthetase | NAD+ + 5-amino-1-(5-phospho-D-ribosyl)imidazole + H2O -> 3 H+ + 4-Amino-2-methyl-5-phosphomethylpyrimidine + NADH + 2 Formate | cytoplasm | - | G_AMG38323__46__1 [AMG38323.1] | -
3-methyl-2-oxobutanoate hydroxymethyltransferase | 3-Methyl-2-oxobutanoate + 5,10-Methylenetetrahydrofolate + H2O -> 5,6,7,8-Tetrahydrofolate + 2-Dehydropantoate | cytoplasm | 2.1.2.11 | G_AMG37638__46__1 [AMG37638.1] | -
2-dehydropantoate 2-reductase | H+ + 2-Dehydropantoate + NADPH -> NADP+ + (R)-Pantoate | cytoplasm | 1.1.1.169 | G_AMG37893__46__1 [AMG37893.1] | -
Chorismate pyruvate lyase | Chorismate -> 4-Hydroxybenzoate + Pyruvate | cytoplasm | 4.1.3.40 | G_AMG40175__46__1 [AMG40175.1] | -
Biotin sulfoxide reductase | H+ + NADPH + D-biotin d-sulfoxide -> NADP+ + H2O + Biotin | cytoplasm | 1.-.-.- | G_AMG38851__46__1 [AMG38851.1] | -
Malonyl-CoA methyltransferase | S-Adenosyl-L-methionine + Malonyl CoA -> Malonyl-CoA methyl ester + S-Adenosyl-L-homocysteine | cytoplasm | - | G_AMG39336__46__1 [AMG39336.1] | -
3-Oxo-glutaryl-[ACP] methyl ester synthase | H+ + Malonyl-CoA methyl ester + Malonyl-[acyl-carrier protein] -> 3-Oxo-glutaryl-[acyl-carrier protein] methyl ester + CoA + CO2 | cytoplasm | - | G_AMG36692__46__1 [AMG36692.1] | -
3-Oxo-glutaryl-[ACP] methyl ester reductase | H+ + 3-Oxo-glutaryl-[acyl-carrier protein] methyl ester + NADPH -> 3-Hydroxyglutaryl-[acyl-carrier protein] methyl ester + NADP+ | cytoplasm | - | G_AMG36690__46__1 [AMG36690.1] | -
3-Oxo-glutaryl-[ACP] methyl ester dehydratase | 3-Hydroxyglutaryl-[acyl-carrier protein] methyl ester -> Enoylglutaryl-[acyl-carrier protein] methyl ester + H2O | cytoplasm | 4.2.1.59 | G_AMG35970__46__1 [AMG35970.1] or G_AMG35638__46__1 [AMG35638.1] | -
Enoylglutaryl-[ACP] methyl ester reductase | H+ + Enoylglutaryl-[acyl-carrier protein] methyl ester + NADPH -> Glutaryl-[acyl-carrier protein] methyl ester + NADP+ | cytoplasm | 1.3.1.10 | G_AMG39084__46__1 [AMG39084.1] | -
3-Oxo-pimeloyl-[ACP] methyl ester synthase | H+ + Glutaryl-[acyl-carrier protein] methyl ester + Malonyl-[acyl-carrier protein] -> 3-Oxo-pimeloyl-[acyl-carrier protein] methyl ester + CO2 + Acyl carrier protein | cytoplasm | - | G_AMG36688__46__1 [AMG36688.1] | -
3-Oxo-pimeloyl-[ACP] methyl ester reductase | H+ + 3-Oxo-pimeloyl-[acyl-carrier protein] methyl ester + NADPH -> 3-Hydroxypimeloyl-[acyl-carrier protein] methyl ester + NADP+ | cytoplasm | - | G_AMG36690__46__1 [AMG36690.1] | -
3-Oxo-pimeloyl-[ACP] methyl ester dehydratase | 3-Hydroxypimeloyl-[acyl-carrier protein] methyl ester -> Enoylpimeloyl-[acyl-carrier protein] methyl ester + H2O | cytoplasm | 4.2.1.59 | G_AMG35970__46__1 [AMG35970.1] or G_AMG35638__46__1 [AMG35638.1] | -
Enoylpimeloyl-[ACP] methyl ester reductase | H+ + Enoylpimeloyl-[acyl-carrier protein] methyl ester + NADPH -> Pimeloyl-[acyl-carrier protein] methyl ester + NADP+ | cytoplasm | 1.3.1.10 | G_AMG39084__46__1 [AMG39084.1] | -
Pimeloyl-[ACP] methyl ester esterase | Pimeloyl-[acyl-carrier protein] methyl ester + H2O -> Pimeloyl-[acyl-carrier protein] + Methanol | cytoplasm | 3.1.1.85 | G_AMG39337__46__1 [AMG39337.1] | -
2-succinyl-6-hydroxy-2,4-cyclohexadiene 1-carboxylate synthase | 2-succinyl-5-enolpyruvyl-6-hydroxy-3-cyclohexene-1-carboxylate -> 2-Succinyl-6-hydroxy-2,4-cyclohexadiene-1-carboxylate + Pyruvate | cytoplasm | 4.2.99.20 | G_AMG40213__46__2 [AMG40213.2] | -
O-succinylbenzoate-CoA synthase | 2-Succinyl-6-hydroxy-2,4-cyclohexadiene-1-carboxylate -> O-Succinylbenzoate + H2O | cytoplasm | 4.2.1.113 | G_AMG35074__46__1 [AMG35074.1] | -
NAD nucleosidase | NAD+ + H2O -> H+ + ADPribose + Nicotinamide | cytoplasm | 3.5.1.-, 3.2.2.5, 3.2.2.6 | G_AMG37423__46__1 [AMG37423.1] | -
Nicotinamidase | Nicotinamide + H2O -> Ammonium + Nicotinate | cytoplasm | 3.5.1.19 | G_AMG38090__46__1 [AMG38090.1] | -
Nicotinic acid mononucleotide pyrophosphorylase | ATP + H2O + 5-Phospho-alpha-D-ribose 1-diphosphate + Nicotinate -> ADP + Phosphate + Diphosphate + Nicotinate D-ribonucleotide | cytoplasm | 6.3.4.21 | G_AMG36711__46__1 [AMG36711.1] | -
Hydroxyethylthiazole kinase | ATP + 4-Methyl-5-(2-hydroxyethyl)-thiazole -> H+ + ADP + 4-Methyl-5-(2-phosphoethyl)-thiazole | cytoplasm | 2.7.1.50 | G_AMG34622__46__1 [AMG34622.1] | -
Cyclic pyranopterin monophosphate synthase | H2O + GTP -> Cyclic pyranopterin monophosphate + Diphosphate | cytoplasm | 4.1.99.18 | G_AMG40113__46__1 [AMG40113.1] and G_AMG39035__46__1 [AMG39035.1] | -
Glutathione hydralase (periplasmic) | H2O + Reduced glutathione -> Cys Gly + L-Glutamate | periplasm | 3.4.19.13 | G_AMG37035__46__1 [AMG37035.1] | -
(L-seryl)adenylate synthase | H+ + L-Serine + ATP <-> Diphosphate + L-seryl-AMP | cytoplasm | - | G_AMG39731__46__2 [AMG39731.2] | -
Biotin sulfoxide reductase | H+ + NADH + D-biotin d-sulfoxide -> NAD+ + H2O + Biotin | cytoplasm | - | G_AMG35889__46__1 [AMG35889.1] | -
L-aspartate oxidase | L-Aspartate + Ubiquinone-8 -> H+ + Ubiquinol-8 + Iminoaspartate | cytoplasm | - | - | -
Quinolinate synthase | Dihydroxyacetone phosphate + Iminoaspartate -> Quinolinate + Phosphate + 2 H2O | cytoplasm | 2.5.1.72 | - | -
Nicotinate-nucleotide diphosphorylase (carboxylating) | 2 H+ + Quinolinate + 5-Phospho-alpha-D-ribose 1-diphosphate -> Diphosphate + Nicotinate D-ribonucleotide + CO2 | cytoplasm | 2.4.2.19 | G_AMG37224__46__1 [AMG37224.1] | -

Genes: G_AMG37930__46__1, G_AMG36657__46__1, G_AMG37277__46__1, G_AMG40273__46__2, G_AMG38675__46__1, G_AMG37886__46__1, G_AMG39935__46__1, G_AMG35933__46__1, G_AMG35787__46__1, G_AMG38676__46__1, G_AMG36470__46__1, G_AMG38331__46__1, G_AMG37520__46__1, G_AMG35645__46__1, G_AMG37300__46__1, G_AMG37344__46__1, G_AMG36567__46__2, G_AMG36737__46__1, G_AMG37435__46__1, G_AMG37343__46__2, G_AMG36922__46__1, G_AMG37348__46__1, G_AMG36980__46__1, G_AMG39830__46__1, G_AMG40304__46__1, G_AMG38250__46__1, G_AMG40278__46__1, G_AMG36469__46__1, G_AMG38648__46__1, G_AMG36746__46__1, G_AMG37224__46__1, G_AMG36570__46__1, G_AUZ18097__46__1, G_AMG38664__46__1, G_AMG35643__46__1, G_AMG40293__46__1, G_AMG36188__46__1, G_AUZ18075__46__1, G_AMG36920__46__1, G_AMG38097__46__1, G_AMG38148__46__1, G_AMG37381__46__1, G_AMG36513__46__1, G_AMG38680__46__1, G_AMG38090__46__1, G_AMG39325__46__1, G_AMG36189__46__1, G_AMG39336__46__1, G_AMG37474__46__1, G_AMG40177__46__1, G_AMG38083__46__1, G_AMG38678__46__2, G_AMG37389__46__1, G_AMG38073__46__1, G_AMG38198__46__1, G_AMG36468__46__1, G_AMG35009__46__1, G_AMG39209__46__1, G_AMG38872__46__1, G_AMG37372__46__1, G_AMG36429__46__1, G_AMG36747__46__1, G_AMG35755__46__1, G_AMG39498__46__1, G_AMG36711__46__1, G_AMG39212__46__1, G_AMG39081__46__1, G_AMG39338__46__1, G_AMG36035__46__1, G_AMG36039__46__1, G_AMG39854__46__1, G_AMG37385__46__1, G_AMG39065__46__1, G_AMG36427__46__1, G_AMG37591__46__1, G_AMG37443__46__1, G_AMG37917__46__1, G_AMG37551__46__1, G_AMG37467__46__1, G_AMG37449__46__1, G_AMG37168__46__1, G_AUZ17983__46__1, G_AMG34772__46__1, G_AMG39869__46__1, G_AMG37681__46__1, G_AUZ18269__46__1, G_AMG35855__46__1, G_AMG36692__46__1, G_AMG36690__46__1, G_AMG36688__46__1, G_AMG38971__46__1, G_AMG39098__46__1, G_AMG39034__46__1, G_AMG40037__46__1, G_AMG35970__46__1, G_AMG35638__46__1, G_AMG39084__46__1, G_AMG40411__46__2, G_AUZ18062__46__1, G_AMG38405__46__1, G_AMG40410__46__2, G_AMG40039__46__1, G_AMG37550__46__1, G_AMG39041__46__1, G_AMG38159__46__1, G_AMG38319__46__1, G_AMG38157__46__1, G_AMG34978__46__1, G_AMG35548__46__1, G_AMG36961__46__1, G_AMG35924__46__1, G_AMG37175__46__1, G_AMG37434__46__1, G_AMG37553__46__1, G_AMG37016__46__1, G_AMG40220__46__2, G_AMG39324__46__1, G_AMG36226__46__1, G_AMG36494__46__1, G_AUZ18194__46__1, G_AMG38323__46__1, G_AMG37638__46__1, G_AMG37893__46__1, G_AMG38614__46__1, G_AMG40175__46__1, G_AMG37009__46__1, G_AMG37049__46__1, G_AMG38851__46__1, G_AMG35053__46__1, G_AMG40392__46__2, G_AMG40213__46__2, G_AMG37423__46__1, G_AMG34622__46__1, G_AMG35074__46__1, G_AMG39337__46__1, G_AMG40113__46__1, G_AMG39035__46__1, G_AMG39713__46__1, G_AMG35429__46__1, G_AMG37035__46__1, G_AMG37625__46__1, G_AMG40038__46__1, G_AMG36170__46__1, G_AMG35658__46__1, G_AMG39731__46__2, G_AMG38360__46__1, G_AMG39073__46__1, G_AMG39932__46__1, G_AMG37020__46__1, G_AMG36428__46__1, G_AMG34862__46__1, G_AMG35889__46__1, G_AMG38160__46__1

Subsystem: Cofactor and Prosthetic Group Biosynthesis